Butanoate metabolism in Neisseria meningitidis serogroup B (strain MC58)
Subsystem of Path2Models BMID000000140712, a genome-scale metabolic model of Neisseria meningitidis serogroup B (strain MC58). It holds 10 reactions and 16 genes.
The model assigns no subsystems; reactions are grouped by the KEGG pathway of their KEGG reaction, so a group may be only a fragment of its pathway. Arrows are two-way because the pipeline did not curate directions.

1. Succinate-semialdehyde:NAD+ oxidoreductase, EC 1.2.1.16, 1.2.1.24
   2 H(+) + NADH(2-) + succinate(2-) <=> 4-oxobutanoate + H2O + NAD(+)  (intracellular)
   Genes: NMB1488

2. (R,R)-Butane-2,3-diol:NAD+ oxidoreductase, EC 1.1.1.4
   H(+) + NADH(2-) + (R)-acetoin <=> (R,R)-butane-2,3-diol + NAD(+)  (intracellular)
   Genes: NMB0604

3. (R)-Acetoin:NAD+ oxidoreductase, EC 1.1.1.303, 1.1.1.4, 1.1.1.5
   H(+) + NADH(2-) + butane-2,3-dione <=> (R)-acetoin + NAD(+)  (intracellular)
   Genes: NMB0604

4. Succinate-semialdehyde:NADP+ oxidoreductase, EC 1.2.1.16, 1.2.1.79
   2 H(+) + succinate(2-) + NADPH <=> 4-oxobutanoate + H2O + NADP(+)  (intracellular)
   Genes: NMB1488 or MetaCyc_GHGG_1528_MONOMER

5. R03545, EC 1.1.1.-
   H(+) + butanal + NADPH <=> butan-1-ol + NADP(+)  (intracellular)

6. butanal:NADP+ oxidoreductase (CoA-acylating), EC 1.2.1.10, 1.2.1.57
   H(+) + butanoyl-CoA + NADPH <=> butanal + CoA + NADP(+)  (intracellular)

7. Succinate:ubiquinone oxidoreductase, EC 1.3.5.1
   succinate(2-) + Ubiquinone <=> Ubiquinol + fumarate(2-)  (intracellular)
   Genes: NMB0948 or NMB0949 or NMB0950 or NMB0951

8. pyruvate:pyruvate acetaldehydetransferase (decarboxylating), EC 2.2.1.6, 4.1.3.18
   H(+) + 2 pyruvate <=> CO(2) + 2-acetyllactate  (intracellular)
   Genes: NMB1576 or NMB1577 or MetaCyc_GHGG_1617_MONOMER or MetaCyc_GHGG_1618_MONOMER

9. pyruvate:ferredoxin 2-oxidoreductase (CoA-acetylating), EC 1.2.7.-, 1.2.7.1
   H(+) + CO(2) + reduced ferredoxin + acetyl-CoA(4-) <=> CoA + oxidized ferredoxin + pyruvate  (intracellular)
   Genes: NMB0947 or NMB0957 or NMB1341 or NMB1342 or NMB1344

10. Acetyl-CoA:formate C-acetyltransferase, EC 1.97.1.4, 2.3.1.54
   CoA + pyruvate <=> acetyl-CoA(4-) + formate  (intracellular)
   Genes: NMB0947 or NMB0957 or NMB1341 or NMB1342 or NMB1344

Genes: NMB1488, MetaCyc_GHGG_1528_MONOMER, NMB1576, NMB1577, MetaCyc_GHGG_1617_MONOMER, MetaCyc_GHGG_1618_MONOMER, NMB0604, NMB0947, NMB0957, NMB1341, NMB1342, NMB1344, NMB0948, NMB0949, NMB0950, NMB0951